Transport, Outer Membrane Porin in an organism or community that the file does not name
Subsystem of KG1 (YunliEricHsieh/IMIC), a genome-scale metabolic model of an organism or community that the file does not name. It holds 3 reactions and 2 genes.
The model file names no subsystems; reactions are grouped by the subsystem or pathway that their identifiers have in BiGG, VMH, KEGG or MetaCyc, so a group may be only a fragment of its pathway.

1. Ammonia transport via diffusion
   NH3 [extracellular space] <=> NH3 [cytosol]
   Genes: gene-HLX43_05090

2. Potassium uptake, EC 1.A.1.-.-
   K+ [extracellular space] => K+ [cytosol]
   Genes: gene-HLX43_09090

3. Nicotinate transport (Plasma membrane)
   Niacin [extracellular space] <=> Niacin [cytosol]